Folate biosynthesis in Enterococcus faecium Aus0085
Subsystem of 1305849.3 (emmamglass/PATHGENN), a genome-scale metabolic model of Enterococcus faecium Aus0085. It holds 6 reactions and 3 genes.
The model file names no subsystems; reactions are grouped by the subsystem or pathway that their identifiers have in BiGG, VMH, KEGG or MetaCyc, so a group may be only a fragment of its pathway.
The model names genes by KEGG entries, such as mtuh:I917_06110. These are probably homologs, not this organism's own genes.

1. Molybdenum Cofactor Biosynthesis Protein 1, EC 4.1.99.18
   H2O + GTP => 8-amino-2,12,12-trihydroxy-4,4a,5a,6,9,10,11,11a,12,12a-decahydro-[1,3,2]dioxaphosphinino[4',5':5,6]pyrano[3,2-g]pteridine 2-oxide + PPi + H+  (cytosol)
   Genes: mtuh:I917_06110

2. 7,8-dihydrofolate synthetase, EC 6.3.2.12, 6.3.2.17
   Dihydropteroate + ATP + L-Glutamate => ADP + Phosphate + H+ + Dihydrofolate  (cytosol)
   Genes: efc:EFAU004_02202

3. Gtp 8,9-Hydrolase, EC 3.5.4.16
   H2O + GTP => Formamidopyrimidine nucleoside triphosphate + H+  (cytosol)
   Genes: fva:FV113G1_34140

4. Formamidopyrimidine Nucleoside Triphosphate Amidohydrolase, EC 3.5.4.16
   H2O + Formamidopyrimidine nucleoside triphosphate <=> 2,5-Diaminopyrimidine nucleoside triphosphate + Formate + H+  (cytosol)
   Genes: fva:FV113G1_34140

5. 2,5-Diaminopyrimidine Nucleoside Triphosphate Mutase, EC 3.5.4.16
   2,5-Diaminopyrimidine nucleoside triphosphate <=> 2,5-Diamino-6-(5'-triphosphoryl-3',4'-trihydroxy-2'-oxopentyl)- amino-4-oxopyrimidine  (cytosol)
   Genes: fva:FV113G1_34140

6. 2-Amino-4-Hydroxy-6-(Erythro-1,2,3-Trihydroxypropyl) Dihydropteridine Triphosphate Hydrolase, EC 3.5.4.16
   2,5-Diamino-6-(5'-triphosphoryl-3',4'-trihydroxy-2'-oxopentyl)- amino-4-oxopyrimidine => 7,8-Dihydroneopterin 3'-triphosphate + H2O  (cytosol)
   Genes: fva:FV113G1_34140

Genes: mtuh:I917_06110, efc:EFAU004_02202, fva:FV113G1_34140